Pathway: Riboflavin metabolism - Rhizobium sp. Pop5
KEGG pathway rhip00740
Organism: Rhizobium sp. Pop5 (Prokaryotes > Bacteria > Alphaproteobacteria > Rhizobium)
Genes are placed on KEGG's reference pathway by orthology. The organism may not use every step.
Only part of this genome's gene assignments is listed here.
Class: Metabolism > Metabolism of cofactors and vitamins

## Reactions
* 2,5-Diamino-6-(5-phospho-D-ribosylamino)pyrimidin-4(3H)-one => 5-Amino-6-(5'-phosphoribosylamino)uracil. 2,5-Diamino-6-(5-phospho-D-ribosylamino)pyrimidin-4(3H)-one + H2O <=> 5-Amino-6-(5'-phosphoribosylamino)uracil + Ammonia (R03459, EC 3.5.4.26). Catalysed by diaminohydroxyphosphoribosylaminopyrimidine deaminase / 5-amino-6-(5-phosphoribosylamino)uracil reductase: ribD (NE852_07630).
* 5-Amino-6-(5'-phosphoribosylamino)uracil => 5-Amino-6-(5'-phospho-D-ribitylamino)uracil. 5-Amino-6-(5'-phospho-D-ribitylamino)uracil + NADP+ <=> 5-Amino-6-(5'-phosphoribosylamino)uracil + NADPH + H+ (R03458, EC 1.1.1.193). Catalysed by diaminohydroxyphosphoribosylaminopyrimidine deaminase / 5-amino-6-(5-phosphoribosylamino)uracil reductase: ribD.
* D-Ribulose 5-phosphate => L-3,4-Dihydroxybutan-2-one 4-phosphate. D-Ribulose 5-phosphate <=> L-3,4-Dihydroxybutan-2-one 4-phosphate + Formate (R07281, EC 4.1.99.12). Catalysed by 3,4-dihydroxy 2-butanone 4-phosphate synthase: ribB (NE852_26935).
* Reduced FMN => Dimethylbenzimidazole. Reduced FMN + Oxygen <=> Dimethylbenzimidazole + D-Erythrose 4-phosphate + H2O (R09083, EC 1.13.11.79). Catalysed by 5,6-dimethylbenzimidazole synthase: bluB (NE852_11555).
* Prenol => Dimethylallyl phosphate. Prenol + ATP <=> Dimethylallyl phosphate + ADP (R12897, EC 2.7.1.-). Catalysed by hydroxyethylthiazole kinase: thiM (NE852_24975).
